De Novo Triacylglycerol Biosynthesis TG(18:1(11Z)/15:0/24:1(15Z)) (SMP0021685, PW022560)

Organism: Homo sapiens
Category: Metabolite Pathway / Metabolic

Summary
A triglyceride (TG, triacylglycerol, TAG, or triacylglyceride) is an ester derived from glycerol and three fatty acids. Triglycerides are the main constituents of body fat in humans and other animals, as well as vegetable fat. They are also present in the blood to enable the bidirectional transference of adipose fat and blood glucose from the liver, and are a major component of human skin oils. (Wikipedia) De novo biosynthesis of triglycerides is also known as the phosphatidic acid pathway, and it is mainly associated with the liver and adipose tissue. All membrane-localized enzymes are coloured dark green in the image. First, dihydroxyacetone phosphate (or glycerone phosphate) from glycolysis is used by the cytosolic enzyme glycerol-3-phosphate dehydrogenase [NAD(+)] to synthesize sn-glycerol 3-phosphate. Second, the mitochondrial outer membrane enzyme glycerol-3-phosphate acyltransferase esterifies an acyl-group to the sn-1 position of sn-glycerol 3-phosphate to form 1-acyl-sn-glycerol 3-phosphate (lysophosphatidic acid or LPA). The next three steps are localized to the endoplasmic reticulum membrane. The enzyme 1-acyl-sn-glycerol-3-phosphate acyltransferase converts LPA into phosphatidic acid (1,2-diacyl-sn-glycerol 3-phosphate) by esterifying an acyl-group to the sn-2 position of the glycerol backbone. Next, magnesium-dependent phosphatidate phosphatase catalyzes the conversion of phosphatidic acid into diacylglycerol. Last, the enzyme diacylglycerol O-acyltransferase synthesizes triacylglycerol from diacylglycerol and a fatty acyl-CoA.

Reactions
1. NADH + Dihydroxyacetone phosphate + Hydrogen Ion => NAD + Glycerol 3-phosphate; catalyst: Glycerol-3-phosphate dehydrogenase [NAD(+)], cytoplasmic (GPD1)
2. Glycerol 3-phosphate + cis-Vaccenoyl-CoA => Coenzyme A + LPA(18:1(11Z)/0:0); catalyst: Glycerol-3-phosphate acyltransferase 1, mitochondrial (GPAM)
3. Pentadecanoyl-CoA + LPA(18:1(11Z)/0:0) => Coenzyme A + PA(18:1(11Z)/15:0); catalyst: 1-acyl-sn-glycerol-3-phosphate acyltransferase alpha (AGPAT1)
4. Water + PA(18:1(11Z)/15:0) => DG(18:1(11Z)/15:0/0:0) + Phosphate; catalyst: Phosphatidate phosphatase LPIN1 (LPIN1)
5. Nervonoyl-CoA + DG(18:1(11Z)/15:0/0:0) => Coenzyme A + TG(18:1(11Z)/15:0/24:1(15Z)); catalyst: Diacylglycerol O-acyltransferase 1 (DGAT1)

Linked pathways
Glycolysis via Dihydroxyacetone phosphate

Proteins
Glycerol-3-phosphate acyltransferase 1, mitochondrial (GPAM, Q9HCL2); Glycerol-3-phosphate dehydrogenase [NAD(+)], cytoplasmic (GPD1, P21695); 1-acyl-sn-glycerol-3-phosphate acyltransferase alpha (AGPAT1, Q99943); Diacylglycerol O-acyltransferase 1 (DGAT1, O75907); Phosphatidate phosphatase LPIN1 (LPIN1, Q14693)

Metabolites
Coenzyme A; DG(18:1(11Z)/15:0/0:0); Dihydroxyacetone phosphate; Glycerol 3-phosphate; Hydrogen Ion; LPA(18:1(11Z)/0:0); NAD; NADH; Nervonoyl-CoA; PA(18:1(11Z)/15:0); Pentadecanoyl-CoA; Phosphate; TG(18:1(11Z)/15:0/24:1(15Z)); Water; cis-Vaccenoyl-CoA

References
PMID 18238778, PMID 21873652, PMID 16214399, PMID 8944226, PMID 24549054, PMID 7772607, PMID 14702039, PMID 17974005